TRUNC_050 (petemeng/metagenomics-best-practices): dTDP-L-daunosamine biosynthesis
Organism: an organism or community that the file does not name
3 reactions and 3 genes.

- Glucose-1-phosphate + TTP ⇌ PPi + dTDPglucose in the cytosol. dTTP:alpha-D-glucose-1-phosphate thymidylyltransferase (EC 2.7.7.24), encoded by TRUNC_050__k141_21507_33. KEGG R02328; MetaNetX MNXR99846.
- dTDPglucose → H2O + dTDP-4-oxo-6-deoxy-D-glucose in the cytosol. dTDPglucose 4,6-hydro-lyase (EC 4.2.1.46), encoded by TRUNC_050__k141_21924_17. KEGG R06513; MetaNetX MNXR104761.
- dTDP-4-oxo-6-deoxy-D-glucose ⇌ dTDP-4-oxo-L-rhamnose in the cytosol. dTDP-4-dehydro-6-deoxy-D-glucose 3,5-epimerase (EC 5.1.3.13), encoded by TRUNC_050__k141_21507_32. KEGG R06514; MetaNetX MNXR104759.

Genes: TRUNC_050__k141_21507_33, TRUNC_050__k141_21924_17, TRUNC_050__k141_21507_32